Cardiolipin Biosynthesis CL(i-12:0/16:0/25:0/25:0) (SMP0235258)

Organism: Homo sapiens
Category: Metabolite Pathway / Metabolic

Summary:
Cardiolipin (CL) is an important component of the inner mitochondrial membrane where it constitutes about 20% of the total lipid composition. It is essential for the optimal function of numerous enzymes that are involved in mitochondrial energy metabolism (Wikipedia). Cardiolipin biosynthesis occurs mainly in the mitochondria, but there also exists an alternative synthesis route for CDP-diacylglycerol that takes place in the endoplasmic reticulum. This second route may supplement this pathway. All membrane-localized enzymes are coloured dark green in the image. First, dihydroxyacetone phosphate (or glycerone phosphate) from glycolysis is used by the cytosolic enzyme glycerol-3-phosphate dehydrogenase [NAD(+)] to synthesize sn-glycerol 3-phosphate. Second, the mitochondrial outer membrane enzyme glycerol-3-phosphate acyltransferase esterifies an acyl-group to the sn-1 position of sn-glycerol 3-phosphate to form 1-acyl-sn-glycerol 3-phosphate (lysophosphatidic acid or LPA). Third, the enzyme 1-acyl-sn-glycerol-3-phosphate acyltransferase converts LPA into phosphatidic acid (PA or 1,2-diacyl-sn-glycerol 3-phosphate) by esterifying an acyl-group to the sn-2 position of the glycerol backbone. PA is then transferred to the inner mitochondrial membrane to continue cardiolipin synthesis. Fourth, magnesium-dependent phosphatidate cytidylyltransferase catalyzes the conversion of PA into CDP-diacylglycerol. Fifth, CDP-diacylglycerol--glycerol-3-phosphate 3-phosphatidyltransferase synthesizes phosphatidylglycerophosphate (PGP). Sixth, phosphatidylglycerophosphatase and protein-tyrosine phosphatase dephosphorylates PGP to form phosphatidylglycerol (PG). Last, cardiolipin synthase catalyzes the synthesis of cardiolipin by transferring a phosphatidyl group from a second CDP-diacylglycerol to PG. It requires a divalent metal cation cofactor.

Reactions among these elements:
1. Dihydroxyacetone phosphate + NADH => Glycerol 3-phosphate + NAD; catalyst: Glycerol-3-phosphate dehydrogenase [NAD(+)], cytoplasmic (GPD1)
2. Isododecanoyl-CoA + Glycerol 3-phosphate => Coenzyme A + LysoPA(i-12:0/0:0); catalyst: Glycerol-3-phosphate acyltransferase (GPAM)

Proteins:
Glycerol-3-phosphate dehydrogenase [NAD(+)], cytoplasmic (GPD1, P21695); 1-Acyl-sn-glycerol-3-phosphate acyltransferase epsilon (AGPAT5, Q9NUQ2); Phosphatidate cytidylyltransferase 2 (CDS2, O95674); CDP-diacylglycerol--glycerol-3-phosphate 3-phosphatidyltransferase, mitochondrial (PGS1, Q32NB8); Phosphatidylglycerophosphatase and protein-tyrosine phosphatase 1 (PTPMT1, Q8WUK0); Cardiolipin synthase (CRLS1, Q9UJA2); Glycerol-3-phosphate acyltransferase

Genes in the diagram:
GPAM

Metabolites:
CDP-DG(25:0/25:0); Coenzyme A; Cytidine monophosphate; Cytidine triphosphate; Dihydroxyacetone phosphate; Glycerol 3-phosphate; Hydrogen Ion; Isododecanoyl-CoA; LysoPA(i-12:0/0:0); NAD; NADH; PG(16:0/16:0); Phosphate; Pyrophosphate; Water

References:
PMID 16678169, PMID 21173190, PMID 22409430, PMID 16460752, PMID 24549054, PMID 7772607, PMID 14702039, PMID 17974005